modelS (sulheim/iKS1317): ATP-driven transport
Organism: Streptomyces coelicolor A3(2)
5 reactions and 20 genes.
The model file names no subsystems; reactions are grouped by the subsystem or pathway that their identifiers have in BiGG, VMH, KEGG or MetaCyc, so a group may be only a fragment of its pathway.

1. L-arginine transport via ABC system, EC 3.6.3.21
   L-Arginine [extracellular] + ATP [cytoplasm] + H2O [cytoplasm] => ADP [cytoplasm] + L-Arginine [cytoplasm] + H+ [cytoplasm] + Phosphate [cytoplasm]
   Genes: SCE20.05 and SCE20.03 and SCE20.04 and SCE20.02

2. L-asparagine transport via ABC system/putative L-asparagine permease
   L-Asparagine [extracellular] + ATP [cytoplasm] + H2O [cytoplasm] => ADP [cytoplasm] + L-Asparagine [cytoplasm] + H+ [cytoplasm] + Phosphate [cytoplasm]
   Genes: SC5F2A.17

3. glycine transport via proton symport
   ATP [cytoplasm] + Glycine [extracellular] + H2O [cytoplasm] => ADP [cytoplasm] + Glycine [cytoplasm] + H+ [cytoplasm] + Phosphate [cytoplasm]

4. L-lysine transport via ABC system, EC 3.6.3.21
   ATP [cytoplasm] + H2O [cytoplasm] + L-Lysine [extracellular] => ADP [cytoplasm] + H+ [cytoplasm] + L-Lysine [cytoplasm] + Phosphate [cytoplasm]
   Genes: SCE20.05 and SCE20.03 and SCE20.04 and SCE20.02

5. L-threonine transport via ABC system
   ATP [cytoplasm] + H2O [cytoplasm] + L-Threonine [extracellular] => ADP [cytoplasm] + H+ [cytoplasm] + Phosphate [cytoplasm] + L-Threonine [cytoplasm]
   Genes: (SCF42.19c and SCF42.20c and SCF42.17c and SCF42.18c and SCF42.16c) or (SC7H2.25 and SC7H2.26 and SC7H2.23 and SC7H2.24 and SC7H2.22) or (SC8A11.09 and SC8A11.10 and SC8A11.11 and SC8A11.12 and SC8A11.13)

Genes: SCE20.05, SCE20.03, SCE20.04, SCE20.02, SC5F2A.17, SCF42.19c, SCF42.20c, SCF42.17c, SCF42.18c, SCF42.16c, SC7H2.25, SC7H2.26, SC7H2.23, SC7H2.24, SC7H2.22, SC8A11.09, SC8A11.10, SC8A11.11, SC8A11.12, SC8A11.13